One subsystem of ecModel_batch (SysBioChalmers/EnzymeConstrained_humanModels), a genome-scale metabolic model of Homo sapiens: 13 reactions and 7 genes.

1. Glcn-Acylpi Mannosyltransferase, Endoplasmic Reticulum (arm)
   glucosaminyl-acylphosphatidylinositol + 0.1 Dolichyl Phosphate D-Mannose, Human Uterine Homolog → pmet_GPIMTer_U  (endoplasmic reticulum)
   Genes: PIGM or PIGX

2. Glcn-Acylpi Mannosyltransferase, Endoplasmic Reticulum (No1)
   5.0875e-08 prot_Q9H3S5 [extracellular] + pmet_GPIMTer_U [endoplasmic reticulum] → H+ [endoplasmic reticulum] + mgacpail heparan sulfate [endoplasmic reticulum] + 0.1 Dolichyl Phosphate [endoplasmic reticulum]
   Genes: PIGM

3. H2 Mannosyltransferase, Endoplasmic Reticulum (No1)
   mgacpail heparan sulfate [endoplasmic reticulum] + 0.1 Dolichyl Phosphate D-Mannose, Human Uterine Homolog [endoplasmic reticulum] + 5.0875e-08 prot_Q9NUD9 [extracellular] → H+ [endoplasmic reticulum] + m2gacpail heparan sulfate [endoplasmic reticulum] + 0.1 Dolichyl Phosphate [endoplasmic reticulum]
   Genes: PIGV

4. H3 Mannosyltransferase, Endoplasmic Reticulum (No1)
   m2gacpail heparan sulfate [endoplasmic reticulum] + 0.1 Dolichyl Phosphate D-Mannose, Human Uterine Homolog [endoplasmic reticulum] + 5.0875e-08 prot_Q92521 [extracellular] → H+ [endoplasmic reticulum] + m3gacpail heparan sulfate [endoplasmic reticulum] + 0.1 Dolichyl Phosphate [endoplasmic reticulum]
   Genes: PIGB

5. Glcn-Acylpi Mannosyltransferase, Endoplasmic Reticulum (No2)
   5.0875e-08 prot_Q8TBF5 [extracellular] + pmet_GPIMTer_U [endoplasmic reticulum] → H+ [endoplasmic reticulum] + mgacpail heparan sulfate [endoplasmic reticulum] + 0.1 Dolichyl Phosphate [endoplasmic reticulum]
   Genes: PIGX

6. H5 Mannosyltransferase, Endoplasmic Reticulum (No1)
   emgacpail heparan sulfate [endoplasmic reticulum] + 0.1 Dolichyl Phosphate D-Mannose, Human Uterine Homolog [endoplasmic reticulum] + 5.0875e-08 prot_Q9NUD9 [extracellular] → H+ [endoplasmic reticulum] + memgacpail heparan sulfate [endoplasmic reticulum] + 0.1 Dolichyl Phosphate [endoplasmic reticulum]
   Genes: PIGV

7. B Mannosyltransferase, Endoplasmic Reticulum (No1)
   memgacpail heparan sulfate [endoplasmic reticulum] + 0.1 Dolichyl Phosphate D-Mannose, Human Uterine Homolog [endoplasmic reticulum] + 5.0875e-08 prot_Q92521 [extracellular] → H+ [endoplasmic reticulum] + m2emgacpail heparan sulfate [endoplasmic reticulum] + 0.1 Dolichyl Phosphate [endoplasmic reticulum]
   Genes: PIGB

8. H6 Mannosyltransferase, Endoplasmic Reticulum (No1)
   m2emgacpail heparan sulfate [endoplasmic reticulum] + 0.1 Dolichyl Phosphate D-Mannose, Human Uterine Homolog [endoplasmic reticulum] + 5.0875e-08 prot_Q86VD9 [extracellular] → H+ [endoplasmic reticulum] + m3emgacpail heparan sulfate [endoplasmic reticulum] + 0.1 Dolichyl Phosphate [endoplasmic reticulum]
   Genes: PIGZ

9. H7 Mannosyltransferase, Endoplasmic Reticulum (No1)
   em2emgacpail heparan sulfate [endoplasmic reticulum] + 0.1 Dolichyl Phosphate D-Mannose, Human Uterine Homolog [endoplasmic reticulum] + 5.0875e-08 prot_Q86VD9 [extracellular] → H+ [endoplasmic reticulum] + mem2emgacpail heparan sulfate [endoplasmic reticulum] + 0.1 Dolichyl Phosphate [endoplasmic reticulum]
   Genes: PIGZ

10. Phosphatidylinositol-3,4-Bisphosphate 4-Phosphatase (No1)
   H2O [mitochondria] + phosphatidylinositol-4,5-bisphosphate [mitochondria] + 5.0413e-07 prot_Q9NWU1 [extracellular] → Pi [mitochondria] + 1-phosphatidyl-1D-myo-inositol-5-phosphate [mitochondria]
   Genes: OXSM

11. Phosphatidylinositol-3,4-Bisphosphate 4-Phosphatase (reversible) (No1)
   Pi [mitochondria] + 1-phosphatidyl-1D-myo-inositol-5-phosphate [mitochondria] + 5.0413e-07 prot_Q9NWU1 [extracellular] → H2O [mitochondria] + phosphatidylinositol-4,5-bisphosphate [mitochondria]
   Genes: OXSM

12. Phosphatidylinositol-3,4,5-Trisphosphate 3-Phosphatase (No1)
   H2O [endoplasmic reticulum] + phosphatidylinositol-3,4,5-trisphosphate [endoplasmic reticulum] + 0.0023148 prot_Q6XPS3 [extracellular] → phosphatidylinositol-3,5-bisphosphate [endoplasmic reticulum] + Pi [endoplasmic reticulum]
   Genes: TPTE2

13. Phosphatidylinositol-3,4,5-Trisphosphate 3-Phosphatase (reversible) (No1)
   phosphatidylinositol-3,5-bisphosphate [endoplasmic reticulum] + Pi [endoplasmic reticulum] + 0.0023148 prot_Q6XPS3 [extracellular] → H2O [endoplasmic reticulum] + phosphatidylinositol-3,4,5-trisphosphate [endoplasmic reticulum]
   Genes: TPTE2

Subsystem: Phosphatidylinositol phosphate metabolism